A KEGG organism pathway
Organism: Beijerinckia indica (Prokaryotes > Bacteria > Alphaproteobacteria > Beijerinckia) (part 6 of 7)
Derived from the reference map by orthology, which does not show that the pathway is active here.

Further reactions:
* Tetrahydrofolate <=> 5,10-Methenyltetrahydrofolate. 5'-Phosphoribosylglycinamide + 5,10-Methenyltetrahydrofolate + H2O <=> 5'-Phosphoribosyl-N-formylglycinamide + Tetrahydrofolate (R04326, EC 2.1.2.2). Catalysed by phosphoribosylglycinamide formyltransferase 1: Bind_1292.
* Folate <=> Tetrahydrofolate. Tetrahydrofolate + 2 NADP+ <=> Folate + 2 NADPH + 2 H+ (R00940, EC 1.5.1.3). Catalysed by dihydrofolate reductase: Bind_1729.
* Dihydrofolate <=> Folate. Dihydrofolate + NADP+ <=> Folate + NADPH + H+ (R02236, EC 1.5.1.3). Catalysed by dihydrofolate reductase: Bind_1729.
* L-Methionine <=> Methanethiol. O-Acetyl-L-homoserine + Methanethiol <=> L-Methionine + Acetate (R00651, EC 2.5.1.49). Catalysed by O-acetylhomoserine (thiol)-lyase: Bind_0812.
* Thiosulfate <=> Sulfite. Thiosulfate + Cyanide ion <=> Sulfite + Thiocyanate (R01931, EC 2.8.1.1). Catalysed by thiosulfate/3-mercaptopyruvate sulfurtransferase: Bind_1219.
* Adenosine <=> Adenine. Adenosine + Orthophosphate <=> Adenine + alpha-D-Ribose 1-phosphate (R01561, EC 2.4.2.1). Catalysed by purine-nucleoside/S-methyl-5'-thioadenosine phosphorylase / adenosine deaminase: Bind_3533.
* AMP <=> Adenine. AMP + Diphosphate <=> Adenine + 5-Phospho-alpha-D-ribose 1-diphosphate (R00190, EC 2.4.2.7). Catalysed by adenine phosphoribosyltransferase: Bind_0159.
* ATP <=> AMP. ATP + H2O <=> AMP + Diphosphate (R00087, EC 3.6.1.9). Catalysed by nucleoside triphosphate diphosphatase: Bind_1527.
* ATP <=> 3',5'-Cyclic AMP. ATP <=> 3',5'-Cyclic AMP + Diphosphate (R00089, EC 4.6.1.1). Catalysed by adenylate cyclase: Bind_1735.
* 3',5'-Cyclic AMP <=> AMP. 3',5'-Cyclic AMP + H2O <=> AMP (R00191, EC 3.1.4.53). Catalysed by 3',5'-cyclic-AMP phosphodiesterase: Bind_0341.
* dATP <=> dADP. dATP + Pyruvate <=> dADP + Phosphoenolpyruvate (R01138, EC 2.7.1.40). Catalysed by pyruvate kinase: Bind_0630, Bind_1864, Bind_2858.
* dADP <=> dAMP. ATP + dAMP <=> ADP + dADP (R01547, EC 2.7.4.3). Catalysed by adenylate kinase: Bind_1375, Bind_2000.
* dAMP <=> Deoxyadenosine. dAMP + H2O <=> Deoxyadenosine + Orthophosphate (R02088, EC 3.1.3.5, 3.1.3.89). Catalysed by 5'/3'-nucleotidase: Bind_2701; 5'-nucleotidase: Bind_1174; 5'-nucleotidase / UDP-sugar diphosphatase: Bind_3478.
* Methanesulfonic acid <=> Sulfite. Methanesulfonic acid + NADH + H+ + Oxygen <=> Formaldehyde + NAD+ + Sulfite + H2O (R09513, EC 1.14.13.111). Catalysed by toluene monooxygenase system ferredoxin subunit: Bind_2847.
* Methanesulfonic acid <=> Sulfite. Methanesulfonic acid + Reduced FMN + Oxygen <=> FMN + Sulfite + H2O + Formaldehyde (R10206, EC 1.14.14.34, 1.14.14.5). Catalysed by alkanesulfonate monooxygenase: Bind_2051, Bind_2692.
* Cob(I)yrinate a,c diamide <=> Adenosyl cobyrinate a,c diamide. Cob(I)yrinate a,c diamide + ATP <=> Adenosyl cobyrinate a,c diamide + Triphosphate (R05220, EC 2.5.1.17). Catalysed by cob(I)alamin adenosyltransferase: Bind_0149; cob(I)alamin adenosyltransferase: Bind_0386.
* 1-(5'-Phosphoribosyl)-5-amino-4-imidazolecarboxamide <=> 5-Amino-4-imidazolecarboxyamide. 1-(5'-Phosphoribosyl)-5-amino-4-imidazolecarboxamide + Diphosphate <=> 5-Amino-4-imidazolecarboxyamide + 5-Phospho-alpha-D-ribose 1-diphosphate (R04378, EC 2.4.2.7). Catalysed by adenine phosphoribosyltransferase: Bind_0159.
* Dimethylallyl diphosphate <=> tRNA containing 6-isopentenyladenosine. Dimethylallyl diphosphate + tRNA adenine <=> Diphosphate + tRNA containing 6-isopentenyladenosine (R01122, EC 2.5.1.75). Catalysed by tRNA dimethylallyltransferase: Bind_2853.
* D-Fructose <=> D-Fructose 6-phosphate. ATP + D-Fructose <=> ADP + D-Fructose 6-phosphate (R00760, EC 2.7.1.4). Catalysed by fructokinase: Bind_2866.
* D-Fructose 1-phosphate <=> Glycerone phosphate. D-Fructose 1-phosphate <=> Glycerone phosphate + D-Glyceraldehyde (R02568, EC 4.1.2.13). Catalysed by fructose-bisphosphate aldolase, class I: Bind_3466.
* D-Mannose <=> D-Mannose 6-phosphate. Protein N(pi)-phospho-L-histidine + D-Mannose <=> Protein histidine + D-Mannose 6-phosphate (R02630, EC 2.7.1.191). Catalysed by mannose PTS system EIIA component: Bind_2738.
* alpha-D-Glucose <=> beta-D-Glucose (R01602, EC 5.1.3.3). Catalysed by aldose 1-epimerase: Bind_3076.
* beta-D-Glucose <=> beta-D-Glucose 6-phosphate. ATP + beta-D-Glucose <=> ADP + beta-D-Glucose 6-phosphate (R01600, EC 2.7.1.2). Catalysed by glucokinase: Bind_2915, Bind_3293.
* alpha-D-Glucose <=> Dextrin. Dextrin + H2O <=> D-Glucose + Dextrin (R01791, EC 3.2.1.3). Catalysed by glucoamylase: Bind_3431.
* CTP <=> CMP. CTP + H2O <=> CMP + Diphosphate (R00515, EC 3.6.1.9, 3.6.1.-). Catalysed by nucleoside triphosphate diphosphatase: Bind_1527; nucleoside triphosphate pyrophosphatase: Bind_1675, Bind_3571.
* CMP <=> Cytidine. CMP + H2O <=> Cytidine + Orthophosphate (R00511, EC 3.1.3.5). Catalysed by 5'/3'-nucleotidase: Bind_2701; 5'-nucleotidase / UDP-sugar diphosphatase: Bind_3478.
* Cytidine <=> Uridine. Cytidine + H2O <=> Uridine + Ammonia (R01878, EC 3.5.4.5). Catalysed by cytidine deaminase: Bind_3099.
* CDP <=> CMP. ATP + CMP <=> ADP + CDP (R00512, EC 2.7.4.25). Catalysed by CMP/dCMP kinase: Bind_2938.
* dCTP <=> dUTP. dCTP + H2O <=> dUTP + Ammonia (R02325, EC 3.5.4.13). Catalysed by dCTP deaminase: Bind_1037.
* dUDP <=> dUMP. ATP + dUMP <=> ADP + dUDP (R02098, EC 2.7.4.9). Catalysed by dTMP kinase: Bind_1536.
* L-Lysine <=> (3S)-3,6-Diaminohexanoate (R00461, EC 5.4.3.2). Catalysed by lysine 2,3-aminomutase: Bind_3223.
* D-Lysine <=> 6-Amino-2-oxohexanoate. D-Lysine + 2-Oxo acid <=> 6-Amino-2-oxohexanoate + D-Amino acid (R02851, EC 2.6.1.21). Catalysed by D-alanine transaminase: Bind_1524.
* L-Serine <=> 5,10-Methylenetetrahydromethanopterin. L-Serine + 5,6,7,8-Tetrahydromethanopterin <=> 5,10-Methylenetetrahydromethanopterin + Glycine + H2O (R09099, EC 2.1.2.1). Catalysed by glycine hydroxymethyltransferase: Bind_1225.
* N-Acetyl-D-glucosamine <=> N-Acetyl-alpha-D-glucosamine 1-phosphate. N-Acetyl-D-glucosamine + ATP <=> N-Acetyl-alpha-D-glucosamine 1-phosphate + ADP (R08968, EC 2.7.1.162, 2.7.1.-). Catalysed by N-acetylmuramate 1-kinase: Bind_0587.
* Chitobiose <=> N-Acetyl-D-glucosamine. Chitobiose + H2O <=> 2 N-Acetyl-D-glucosamine (R00022, EC 3.2.1.52). Catalysed by beta-N-acetylhexosaminidase: Bind_0865, Bind_2290.
* Uroporphyrinogen I <=> Coproporphyrinogen I. Uroporphyrinogen I <=> Coproporphyrinogen I + 4 CO2 (R04972, EC 4.1.1.37). Catalysed by uroporphyrinogen decarboxylase: Bind_3569.
* Heme <=> Heme O. Heme + H2O + trans,trans-Farnesyl diphosphate <=> Heme O + Diphosphate (R07411, EC 2.5.1.141). Catalysed by heme o synthase: Bind_0728.
* Heme O <=> Heme A. Heme O + H2O + 2 Acceptor <=> Heme A + 2 Reduced acceptor (R07412, EC 1.17.99.9). Catalysed by heme a synthase: Bind_0808.
* Hydroxyproline <=> L-1-Pyrroline-3-hydroxy-5-carboxylate. Hydroxyproline + NAD+ <=> L-1-Pyrroline-3-hydroxy-5-carboxylate + NADH + H+ (R03291, EC 1.5.1.2). Catalysed by pyrroline-5-carboxylate reductase: Bind_1258.
* Hydroxyproline <=> L-1-Pyrroline-3-hydroxy-5-carboxylate. Hydroxyproline + NADP+ <=> L-1-Pyrroline-3-hydroxy-5-carboxylate + NADPH + H+ (R03293, EC 1.5.1.2). Catalysed by pyrroline-5-carboxylate reductase: Bind_1258.
* alpha-D-Ribose 1-phosphate <=> D-Ribose 5-phosphate (R01057, EC 5.4.2.2). Catalysed by phosphomannomutase / phosphoglucomutase: Bind_3580.
* UMP <=> UTP. UTP + H2O <=> UMP + Diphosphate (R00662, EC 3.6.1.9, 3.6.1.-). Catalysed by nucleoside triphosphate diphosphatase: Bind_1527; nucleoside triphosphate pyrophosphatase: Bind_1675, Bind_3571.
* UMP <=> Uridine. UMP + H2O <=> Uridine + Orthophosphate (R00963, EC 3.1.3.5). Catalysed by 5'/3'-nucleotidase: Bind_2701; 5'-nucleotidase / UDP-sugar diphosphatase: Bind_3478.
* Riboflavin <=> FMN. FMN + H2O <=> Riboflavin + Orthophosphate (R00548, EC 3.1.3.2). Catalysed by acid phosphatase (class A): Bind_2143.
* Thiamin diphosphate <=> Thiamin triphosphate. Thiamin diphosphate + ADP <=> Thiamin triphosphate + AMP (R11319, EC 2.7.4.3). Catalysed by adenylate kinase: Bind_1375, Bind_2000.
* 1-Phosphatidyl-D-myo-inositol <=> Inositol 1-phosphate. 1-Phosphatidyl-D-myo-inositol + H2O <=> Inositol 1-phosphate + 1,2-Diacyl-sn-glycerol (R03332, EC 3.1.4.3). Catalysed by phospholipase C: Bind_1837, Bind_3104, Bind_3617.
* Inositol 1-phosphate <=> myo-Inositol. Inositol 1-phosphate + H2O <=> myo-Inositol + Orthophosphate (R01185, EC 3.1.3.25). Catalysed by myo-inositol-1(or 4)-monophosphatase: Bind_0915, Bind_3216.
* myo-Inositol <=> 2,4,6/3,5-Pentahydroxycyclohexanone. myo-Inositol + NAD+ <=> 2,4,6/3,5-Pentahydroxycyclohexanone + NADH + H+ (R01183, EC 1.1.1.18). Catalysed by myo-inositol 2-dehydrogenase / D-chiro-inositol 1-dehydrogenase: Bind_2828.
* 2,4,6/3,5-Pentahydroxycyclohexanone <=> 3D-3,5/4-Trihydroxycyclohexane-1,2-dione. 2,4,6/3,5-Pentahydroxycyclohexanone <=> 3D-3,5/4-Trihydroxycyclohexane-1,2-dione + H2O (R02782, EC 4.2.1.44). Catalysed by inosose dehydratase: Bind_2835.
* 3D-3,5/4-Trihydroxycyclohexane-1,2-dione <=> 5-Deoxy-D-glucuronate. 3D-3,5/4-Trihydroxycyclohexane-1,2-dione + H2O <=> 5-Deoxy-D-glucuronate (R08603, EC 3.7.1.22). Catalysed by 3D-(3,5/4)-trihydroxycyclohexane-1,2-dione acylhydrolase (decyclizing): Bind_2834.
* 1-Phosphatidyl-D-myo-inositol <=> Phosphatidyl-myo-inositol monomannoside. GDP-D-mannose + 1-Phosphatidyl-D-myo-inositol <=> GDP + Phosphatidyl-myo-inositol monomannoside (R12038, EC 2.4.1.345). Catalysed by phosphatidyl-myo-inositol alpha-mannosyltransferase: Bind_0839.
* Triacylated phosphatidyl-myo-inositol monomannoside <=> Triacylated phosphatidyl-myo-inositol dimannoside. GDP-D-mannose + Triacylated phosphatidyl-myo-inositol monomannoside <=> GDP + Triacylated phosphatidyl-myo-inositol dimannoside (R12041, EC 2.4.1.346). Catalysed by phosphatidyl-myo-inositol dimannoside synthase: Bind_3917.
* Phosphatidyl-myo-inositol monomannoside <=> Phosphatidyl-myo-inositol dimannoside. GDP-D-mannose + Phosphatidyl-myo-inositol monomannoside <=> GDP + Phosphatidyl-myo-inositol dimannoside (R12040, EC 2.4.1.346). Catalysed by phosphatidyl-myo-inositol dimannoside synthase: Bind_3917.
* Menaquinone <=> Menaquinol. Menaquinone + H+ + NADH <=> Menaquinol + NAD+ (R02964, EC 1.6.5.2). Catalysed by NAD(P)H dehydrogenase (quinone): Bind_1407; NAD(P)H dehydrogenase (quinone): Bind_0768, Bind_1932; NAD(P)H dehydrogenase (quinone): Bind_1893.
* 2-Polyprenyl-6-methoxyphenol <=> 2-Polyprenyl-6-methoxy-1,4-benzoquinone. 2-Polyprenyl-6-methoxyphenol + Oxygen <=> 2-Polyprenyl-6-methoxy-1,4-benzoquinone + H2O (R08773, EC 1.14.13.-). Catalysed by 2-octaprenyl-6-methoxyphenol hydroxylase: Bind_1405.
* 2-Polyprenyl-6-methoxy-1,4-benzoquinone <=> 2-Polyprenyl-3-methyl-6-methoxy-1,4-benzoquinone. 2-Polyprenyl-6-methoxy-1,4-benzoquinone + S-Adenosyl-L-methionine <=> 2-Polyprenyl-3-methyl-6-methoxy-1,4-benzoquinone + S-Adenosyl-L-homocysteine (R08774). Catalysed by demethylmenaquinone methyltransferase / 2-methoxy-6-polyprenyl-1,4-benzoquinol methylase: Bind_2907.
* Links Ubiquinol and Ubiquinone. 2 Ubiquinol + Oxygen + 4 H+ <=> 2 Ubiquinone + 2 H2O + 4 H+ (R11325, EC 7.1.1.7). Catalysed by cytochrome bd ubiquinol oxidase subunit I: Bind_3288; cytochrome bd ubiquinol oxidase subunit II: Bind_3287.
* meso-2,6-Diaminoheptanedioate <=> UDP-N-acetylmuramoyl-L-alanyl-gamma-D-glutamyl-meso-2,6-diaminopimelate. ATP + UDP-N-acetylmuramoyl-L-alanyl-D-glutamate + meso-2,6-Diaminoheptanedioate <=> ADP + Orthophosphate + UDP-N-acetylmuramoyl-L-alanyl-gamma-D-glutamyl-meso-2,6-diaminopimelate (R02788, EC 6.3.2.13). Catalysed by UDP-N-acetylmuramoyl-L-alanyl-D-glutamate--2,6-diaminopimelate ligase: Bind_0687.
* UDP-N-acetylmuramoyl-L-alanyl-gamma-D-glutamyl-meso-2,6-diaminopimelate <=> UDP-N-acetylmuramoyl-L-alanyl-D-glutamyl-6-carboxy-L-lysyl-D-alanyl-D-alanine. ATP + UDP-N-acetylmuramoyl-L-alanyl-gamma-D-glutamyl-meso-2,6-diaminopimelate + D-Alanyl-D-alanine <=> ADP + Orthophosphate + UDP-N-acetylmuramoyl-L-alanyl-D-glutamyl-6-carboxy-L-lysyl-D-alanyl-D-alanine (R04617, EC 6.3.2.10). Catalysed by UDP-N-acetylmuramoyl-tripeptide--D-alanyl-D-alanine ligase: Bind_0688.
* UDP-N-acetylmuramoyl-L-alanyl-D-glutamyl-6-carboxy-L-lysyl-D-alanyl-D-alanine <=> Undecaprenyl-diphospho-N-acetylmuramoyl-L-alanyl-D-glutamyl-meso-2,6-diaminopimeloyl-D-alanyl-D-alanine. UDP-N-acetylmuramoyl-L-alanyl-D-glutamyl-6-carboxy-L-lysyl-D-alanyl-D-alanine + di-trans,poly-cis-Undecaprenyl phosphate <=> UMP + Undecaprenyl-diphospho-N-acetylmuramoyl-L-alanyl-D-glutamyl-meso-2,6-diaminopimeloyl-D-alanyl-D-alanine (R05630, EC 2.7.8.13). Catalysed by phospho-N-acetylmuramoyl-pentapeptide-transferase: Bind_0689.
* Undecaprenyl-diphospho-N-acetylmuramoyl-L-alanyl-D-glutamyl-meso-2,6-diaminopimeloyl-D-alanyl-D-alanine <=> Undecaprenyl-diphospho-N-acetylmuramoyl-(N-acetylglucosamine)-L-alanyl-D-glutamyl-meso-2,6-diaminopimeloyl-D-alanyl-D-alanine. Undecaprenyl-diphospho-N-acetylmuramoyl-L-alanyl-D-glutamyl-meso-2,6-diaminopimeloyl-D-alanyl-D-alanine + UDP-N-acetyl-alpha-D-glucosamine <=> Undecaprenyl-diphospho-N-acetylmuramoyl-(N-acetylglucosamine)-L-alanyl-D-glutamyl-meso-2,6-diaminopimeloyl-D-alanyl-D-alanine + UDP (R05032, EC 2.4.1.227). Catalysed by UDP-N-acetylglucosamine--N-acetylmuramyl-(pentapeptide) pyrophosphoryl-undecaprenol N-acetylglucosamine transferase: Bind_0692.
* UDP-glucose <=> D-Glucose 1-phosphate. UDP-glucose + H2O <=> UMP + D-Glucose 1-phosphate (R00287, EC 3.6.1.9). Catalysed by nucleoside triphosphate diphosphatase: Bind_1527.
* D-Glucose <=> Sucrose. D-Glucose + Levan <=> Sucrose + Levan (R05140, EC 2.4.1.10). Catalysed by levansucrase: Bind_2021.
* UDP-glucose <=> alpha,alpha'-Trehalose 6-phosphate. UDP-glucose + alpha-D-Glucose 6-phosphate <=> UDP + alpha,alpha'-Trehalose 6-phosphate (R02737, EC 2.4.1.15). Catalysed by trehalose 6-phosphate synthase: Bind_3013.
* alpha,alpha'-Trehalose 6-phosphate <=> alpha,alpha-Trehalose. alpha,alpha'-Trehalose 6-phosphate + H2O <=> alpha,alpha-Trehalose + Orthophosphate (R02778, EC 3.1.3.12). Catalysed by trehalose 6-phosphate phosphatase: Bind_1976.
* D-Glucuronolactone <=> D-Glucarate. D-Glucuronolactone + NAD+ + 2 H2O <=> D-Glucarate + NADH + H+ (R02957, EC 1.2.1.3). Catalysed by aldehyde dehydrogenase (NAD+): Bind_0041.
* 2-Dehydro-3-deoxy-L-arabinonate <=> 2,5-Dioxopentanoate. 2-Dehydro-3-deoxy-L-arabinonate <=> 2,5-Dioxopentanoate + H2O (R02278, EC 4.2.1.43). Catalysed by 2-keto-3-deoxy-L-arabinonate dehydratase: Bind_3080.
* L-Arabinonate <=> 2-Dehydro-3-deoxy-L-arabinonate. L-Arabinonate <=> 2-Dehydro-3-deoxy-L-arabinonate + H2O (R02522, EC 4.2.1.25). Catalysed by L-arabonate dehydrase: Bind_3081.
* O-Succinyl-L-homoserine <=> L-Homocysteine. O-Succinyl-L-homoserine + Hydrogen sulfide <=> L-Homocysteine + Succinate (R01288, EC 2.5.1.-). Catalysed by O-succinylhomoserine sulfhydrylase: Bind_1038.
* Indolepyruvate <=> Indole-3-acetaldehyde. Indolepyruvate <=> Indole-3-acetaldehyde + CO2 (R01974, EC 4.1.1.74). Catalysed by indolepyruvate decarboxylase: Bind_1794.
* Indole-3-acetaldehyde <=> Indole-3-acetate. Indole-3-acetaldehyde + NAD+ + H2O <=> Indole-3-acetate + NADH + H+ (R02678, EC 1.2.1.3). Catalysed by aldehyde dehydrogenase (NAD+): Bind_0041.
* (Indol-3-yl)acetamide <=> Indole-3-acetate. (Indol-3-yl)acetamide + H2O <=> Indole-3-acetate + Ammonia (R03096, EC 3.5.1.4). Catalysed by amidase: Bind_1302.
* 3-Hydroxyanthranilate <=> Cinnavalininate. 2 3-Hydroxyanthranilate + 4 Oxygen <=> Cinnavalininate + 2 Superoxide + 2 Hydrogen peroxide + 2 H+ (R02670, EC 1.11.1.21, 1.11.1.6). Catalysed by catalase: Bind_1271, Bind_3566; catalase-peroxidase: Bind_0973.
* Nicotinate <=> Nicotinamide. Nicotinamide + H2O <=> Nicotinate + Ammonia (R01268, EC 3.5.1.19). Catalysed by nicotinamidase/pyrazinamidase: Bind_1593.
* Nicotinate D-ribonucleotide <=> Deamino-NAD+. Deamino-NAD+ + H2O <=> AMP + Nicotinate D-ribonucleotide (R03004, EC 3.6.1.22, 3.6.1.9). Catalysed by NAD+ diphosphatase: Bind_0257; nucleoside triphosphate diphosphatase: Bind_1527.
* Nicotinate D-ribonucleotide <=> Nicotinate D-ribonucleoside. Nicotinate D-ribonucleotide + H2O <=> Nicotinate D-ribonucleoside + Orthophosphate (R03346, EC 3.1.3.5). Catalysed by 5'/3'-nucleotidase: Bind_2701; 5'-nucleotidase / UDP-sugar diphosphatase: Bind_3478.
* NAD+ <=> NADP+. ATP + NAD+ <=> ADP + NADP+ (R00104, EC 2.7.1.23). Catalysed by NAD+ kinase: Bind_0863.
* NAD+ <=> Nicotinamide. NAD+ + Histone N6-acetyl-L-lysine + H2O <=> Nicotinamide + Histone-L-lysine + O-Acetyl-ADP-ribose + H+ (R10633, EC 2.3.1.286). Catalysed by NAD-dependent protein deacetylase/lipoamidase: Bind_1553.
* NAD+ <=> Nicotinamide. NAD+ + Protein N6-acetyl-L-lysine + H2O <=> Nicotinamide + Protein lysine + O-Acetyl-ADP-ribose + H+ (R10634, EC 2.3.1.286). Catalysed by NAD-dependent protein deacetylase/lipoamidase: Bind_1553.
* NAD+ <=> NADP+. NADPH + NAD+ + H+ <=> NADP+ + NADH + H+ (R13176, EC 7.1.1.1). Catalysed by proton-translocating NAD(P)+ transhydrogenase subunit alpha: Bind_3538, Bind_3539; proton-translocating NAD(P)+ transhydrogenase subunit beta: Bind_3540.
* dGDP <=> dGTP. dGTP + Pyruvate <=> dGDP + Phosphoenolpyruvate (R01858, EC 2.7.1.40). Catalysed by pyruvate kinase: Bind_0630, Bind_1864, Bind_2858.
* dGDP <=> dGMP. ATP + dGMP <=> ADP + dGDP (R02090, EC 2.7.4.8). Catalysed by guanylate kinase: Bind_1290.
* dCDP <=> dCMP. ATP + dCMP <=> ADP + dCDP (R01665, EC 2.7.4.25). Catalysed by CMP/dCMP kinase: Bind_2938.
* GDP-mannose <=> GDP-D-mannuronate. GDP-mannose + H2O + 2 NAD+ <=> GDP-D-mannuronate + 2 NADH + 2 H+ (R00880, EC 1.1.1.132). Catalysed by GDP-mannose 6-dehydrogenase: Bind_3885.
* L-Alanine <=> Pyruvate. L-Alanine + NAD+ + H2O <=> Pyruvate + Ammonia + NADH + H+ (R00396, EC 1.4.1.1). Catalysed by alanine dehydrogenase: Bind_1570.
* L-Alanine <=> D-Alanine (R00401, EC 5.1.1.1). Catalysed by alanine racemase: Bind_2308, Bind_3109.
* Formate <=> CO2. Formate + NAD+ <=> H+ + CO2 + NADH (R00519, EC 1.17.1.9). Catalysed by formate dehydrogenase major subunit: Bind_0990; formate dehydrogenase iron-sulfur subunit: Bind_0989; formate dehydrogenase subunit delta: Bind_0991; formate dehydrogenase subunit gamma: Bind_0988.
* Formate <=> Oxalate. Oxalate <=> Formate + CO2 (R00522, EC 4.1.1.2). Catalysed by oxalate decarboxylase: Bind_0985.
* 4-Guanidinobutanamide <=> 4-Guanidinobutanoate. 4-Guanidinobutanamide + H2O <=> 4-Guanidinobutanoate + Ammonia (R03180, EC 3.5.1.4). Catalysed by amidase: Bind_1302.
* 4-Guanidinobutanoate <=> 4-Aminobutanoate. L-Arginine + 4-Aminobutanoate <=> L-Ornithine + 4-Guanidinobutanoate (R01989, EC 2.1.4.1). Catalysed by glycine amidinotransferase: Bind_1964.
* D-Arginine <=> 5-Guanidino-2-oxopentanoate. D-Arginine + 2-Oxo acid <=> 5-Guanidino-2-oxopentanoate + D-Amino acid (R02924, EC 2.6.1.21). Catalysed by D-alanine transaminase: Bind_1524.
* Indole <=> L-Tryptophan. L-Serine + Indole <=> L-Tryptophan + H2O (R00674, EC 4.2.1.20). Catalysed by tryptophan synthase alpha chain: Bind_1988; tryptophan synthase beta chain: Bind_1990.
* Pyridoxal phosphate <=> Pyridoxamine phosphate. Pyridoxamine phosphate + H2O + Oxygen <=> Pyridoxal phosphate + Ammonia + Hydrogen peroxide (R00277, EC 1.4.3.5). Catalysed by pyridoxamine 5'-phosphate oxidase: Bind_1108.
* D-Gluconic acid <=> D-Glucono-1,5-lactone. D-Glucono-1,5-lactone + H2O <=> D-Gluconic acid (R01519, EC 3.1.1.17). Catalysed by gluconolactonase: Bind_3069.
* D-Gluconic acid <=> 6-Phospho-D-gluconate. ATP + D-Gluconic acid <=> ADP + 6-Phospho-D-gluconate (R01737, EC 2.7.1.12). Catalysed by gluconokinase: Bind_0625, Bind_3045.
* O-Phospho-L-serine <=> L-Cysteine. O-Phospho-L-serine + Hydrogen sulfide <=> L-Cysteine + Orthophosphate (R07274, EC 2.5.1.47). Catalysed by cysteine synthase: Bind_0213, Bind_1220.
* Thiamine <=> 5-(2-Hydroxyethyl)-4-methylthiazole + 4-Amino-5-hydroxymethyl-2-methylpyrimidine. Thiamine + H2O <=> 4-Amino-5-hydroxymethyl-2-methylpyrimidine + 5-(2-Hydroxyethyl)-4-methylthiazole + H+ (R02133, EC 3.5.99.2). Catalysed by thiaminase (transcriptional activator TenA): Bind_1209.
* 4-Amino-5-aminomethyl-2-methylpyrimidine <=> 4-Amino-5-hydroxymethyl-2-methylpyrimidine. 4-Amino-5-aminomethyl-2-methylpyrimidine + H2O <=> 4-Amino-5-hydroxymethyl-2-methylpyrimidine + Ammonia (R09993, EC 3.5.99.2). Catalysed by thiaminase (transcriptional activator TenA): Bind_1209.
* Tryptamine <=> Indole-3-acetaldehyde. Tryptamine + H2O + Oxygen <=> Indole-3-acetaldehyde + Ammonia + Hydrogen peroxide (R02173, EC 1.4.3.4). Catalysed by monoamine oxidase: Bind_1664, Bind_1769, Bind_3575.
* dTTP <=> dTMP. dTTP + H2O <=> dTMP + Diphosphate (R11323, EC 3.6.1.9, 3.6.1.-). Catalysed by nucleoside triphosphate diphosphatase: Bind_1527; nucleoside triphosphate pyrophosphatase: Bind_1675, Bind_3571.
* Thymidine <=> dTMP. dTMP + H2O <=> Thymidine + Orthophosphate (R01569, EC 3.1.3.5, 3.1.3.89). Catalysed by 5'/3'-nucleotidase: Bind_2701; 5'-nucleotidase: Bind_1174; 5'-nucleotidase / UDP-sugar diphosphatase: Bind_3478.
* Toluene <=> 4-Cresol. Toluene + NADH + H+ + Oxygen <=> 4-Cresol + NAD+ + H2O (R05666, EC 1.14.13.236). Catalysed by toluene monooxygenase system ferredoxin subunit: Bind_2847.
* 7,8-Diaminononanoate <=> 8-Amino-7-(carboxyamino)nonanoate. 7,8-Diaminononanoate + CO2 <=> 8-Amino-7-(carboxyamino)nonanoate (R12933, EC 6.3.3.3). Catalysed by dethiobiotin synthetase: Bind_0813.
* 3-Hydroxypimeloyl-CoA <=> 3-Oxopimeloyl-CoA. 3-Hydroxypimeloyl-CoA + NAD+ <=> 3-Oxopimeloyl-CoA + NADH + H+ (R05305, EC 1.1.1.35). Catalysed by 3-hydroxyacyl-CoA dehydrogenase: Bind_1755, Bind_3269.
* 3-Oxopimeloyl-CoA <=> Glutaryl-CoA. 3-Oxopimeloyl-CoA + CoA <=> Glutaryl-CoA + Acetyl-CoA (R05586, EC 2.3.1.16). Catalysed by acetyl-CoA acyltransferase: Bind_1756.
* Biotin <=> Biotinyl-5'-AMP. ATP + Biotin <=> Diphosphate + Biotinyl-5'-AMP (R01074, EC 6.3.4.15). Catalysed by BirA family transcriptional regulator, biotin operon repressor / biotin---[acetyl-CoA-carboxylase] ligase: Bind_2384.
* Biotinyl-5'-AMP <=> Holo-[carboxylase]. Biotinyl-5'-AMP + Apo-[carboxylase] <=> AMP + Holo-[carboxylase] (R05145, EC 6.3.4.15). Catalysed by BirA family transcriptional regulator, biotin operon repressor / biotin---[acetyl-CoA-carboxylase] ligase: Bind_2384.
* Urea <=> HCO3-. Urea + 2 H2O <=> HCO3- + 2 Ammonia (R13420, EC 3.5.1.5). Catalysed by urease subunit alpha: Bind_1041; urease subunit gamma/beta: Bind_3307.
* HCO3- <=> CO2. HCO3- + H+ <=> CO2 + H2O (R10092, EC 4.2.1.1). Catalysed by carbonic anhydrase: Bind_0612, Bind_1187, Bind_1891, Bind_2003; carbonic anhydrase: Bind_2096.
* Starch <=> alpha-D-Glucose. Starch + H2O <=> D-Glucose + Starch (R01790, EC 3.2.1.3). Catalysed by glucoamylase: Bind_3431.
* Starch <=> Dextrin. Starch <=> Dextrin + Maltose (R02112, EC 3.2.1.1). Catalysed by maltose alpha-D-glucosyltransferase / alpha-amylase: Bind_3014.
* Maltodextrin <=> Maltose. Maltodextrin + H2O <=> Maltose (R11262, EC 3.2.1.1). Catalysed by maltose alpha-D-glucosyltransferase / alpha-amylase: Bind_3014.
* Maltose <=> alpha,alpha-Trehalose (R01557, EC 5.4.99.16). Catalysed by maltose alpha-D-glucosyltransferase / alpha-amylase: Bind_3014.
* 4a-Hydroxytetrahydrobiopterin <=> Dihydrobiopterin. 4a-Hydroxytetrahydrobiopterin <=> Dihydrobiopterin + H2O (R04734, EC 4.2.1.96). Catalysed by 4a-hydroxytetrahydrobiopterin dehydratase: Bind_3578.
* Tetrahydrobiopterin <=> 7,8-Dihydrobiopterin. Tetrahydrobiopterin + NADP+ <=> 7,8-Dihydrobiopterin + NADPH + H+ (R11765, EC 1.5.1.3). Catalysed by dihydrofolate reductase: Bind_1729.
* Tyramine <=> 4-Hydroxyphenylacetaldehyde. Tyramine + H2O + Oxygen <=> 4-Hydroxyphenylacetaldehyde + Ammonia + Hydrogen peroxide (R02382, EC 1.4.3.4). Catalysed by monoamine oxidase: Bind_1664, Bind_1769, Bind_3575.
* 3-Dehydrosphinganine <=> Oxidized ceramide. 3-Dehydrosphinganine + Acyl-CoA <=> Oxidized ceramide + CoA (R13552, EC 2.3.1.-). Catalysed by bacterial ceramide synthase: Bind_3011.
* Galactosylceramide <=> Sulfatide. Sulfatide + H2O <=> Galactosylceramide + Sulfate (R04856, EC 3.1.6.1). Catalysed by arylsulfatase: Bind_1946.
* Reduced FMN <=> Dimethylbenzimidazole. Reduced FMN + Oxygen <=> Dimethylbenzimidazole + D-Erythrose 4-phosphate + H2O (R09083, EC 1.13.11.79). Catalysed by 5,6-dimethylbenzimidazole synthase: Bind_0168.
* S-(Hydroxymethyl)glutathione <=> S-Formylglutathione. S-(Hydroxymethyl)glutathione + NAD+ <=> S-Formylglutathione + NADH + H+ (R06983, EC 1.1.1.284). Catalysed by S-(hydroxymethyl)glutathione dehydrogenase / alcohol dehydrogenase: Bind_2495.
* S-Formylglutathione <=> Formate. S-Formylglutathione + H2O <=> Formate + Glutathione (R00527, EC 3.1.2.12). Catalysed by S-formylglutathione hydrolase: Bind_2496.
* Acetone <=> Methyl acetate. Acetone + NADPH + H+ + Oxygen <=> Methyl acetate + NADP+ + H2O (R10704, EC 1.14.13.226). Catalysed by acetone monooxygenase (methyl acetate-forming): Bind_3904.
* Methyl acetate <=> Acetate. Methyl acetate + H2O <=> Acetate + Methanol (R10705, EC 3.1.1.114). Catalysed by methyl acetate hydrolase: Bind_3905.
* Molybdoenzyme molybdenum cofactor <=> Guanylyl molybdenum cofactor. Molybdoenzyme molybdenum cofactor + GTP <=> Guanylyl molybdenum cofactor + Diphosphate (R11581, EC 2.7.7.77). Catalysed by molybdenum cofactor guanylyltransferase: Bind_0993.
* Dopamine <=> 3,4-Dihydroxyphenylacetaldehyde. Dopamine + H2O + Oxygen <=> 3,4-Dihydroxyphenylacetaldehyde + Ammonia + Hydrogen peroxide (R04300, EC 1.4.3.4). Catalysed by monoamine oxidase: Bind_1664, Bind_1769, Bind_3575.
* Dopamine <=> 3-Methoxytyramine. S-Adenosyl-L-methionine + Dopamine <=> S-Adenosyl-L-homocysteine + 3-Methoxytyramine (R04301, EC 2.1.1.6). Catalysed by catechol O-methyltransferase: Bind_1677.
* 3-Methoxytyramine <=> 3-Methoxy-4-hydroxyphenylacetaldehyde. 3-Methoxytyramine + H2O + Oxygen <=> 3-Methoxy-4-hydroxyphenylacetaldehyde + Hydrogen peroxide + Ammonia (R04890, EC 1.4.3.4). Catalysed by monoamine oxidase: Bind_1664, Bind_1769, Bind_3575.
* Homovanillate <=> 3,4-Dihydroxyphenylacetate. S-Adenosyl-L-methionine + 3,4-Dihydroxyphenylacetate <=> S-Adenosyl-L-homocysteine + Homovanillate (R03304, EC 2.1.1.6). Catalysed by catechol O-methyltransferase: Bind_1677.
* 5-Oxoproline <=> L-Glutamate. ATP + 5-Oxoproline + 2 H2O <=> ADP + Orthophosphate + L-Glutamate (R00251, EC 3.5.2.9). Catalysed by 5-oxoprolinase (ATP-hydrolysing) subunit A: Bind_3140; 5-oxoprolinase (ATP-hydrolysing) subunit C: Bind_3142.
* Propanoate <=> Propanoyl-CoA. ATP + Propanoate + CoA <=> AMP + Diphosphate + Propanoyl-CoA (R00925, EC 6.2.1.1, 6.2.1.17). Catalysed by acetyl-CoA synthetase: Bind_0053; propionyl-CoA synthetase: Bind_0613.
* Propanoate <=> Propanoyl phosphate. ATP + Propanoate <=> ADP + Propanoyl phosphate (R01353, EC 2.7.2.1). Catalysed by acetate kinase: Bind_0199.
* D-Tagatose 1,6-bisphosphate <=> D-Glyceraldehyde 3-phosphate. D-Tagatose 1,6-bisphosphate <=> Glycerone phosphate + D-Glyceraldehyde 3-phosphate (R01069, EC 4.1.2.40). Catalysed by D-tagatose-1,6-bisphosphate aldolase subunit GatZ/KbaZ: Bind_2483.
* myo-Inositol 4-phosphate <=> myo-Inositol. myo-Inositol 4-phosphate + H2O <=> myo-Inositol + Orthophosphate (R01186, EC 3.1.3.25). Catalysed by myo-inositol-1(or 4)-monophosphatase: Bind_0915, Bind_3216.
* 4-Aminobutyraldehyde <=> 4-Aminobutanoate. 4-Aminobutyraldehyde + NADP+ + H2O <=> 4-Aminobutanoate + NADPH + H+ (R01986, EC 1.2.1.3). Catalysed by aldehyde dehydrogenase (NAD+): Bind_0041.
* 4-Aminobutyraldehyde <=> 4-Aminobutanoate. 4-Aminobutyraldehyde + NAD+ + H2O <=> 4-Aminobutanoate + NADH + H+ (R02549, EC 1.2.1.3). Catalysed by aldehyde dehydrogenase (NAD+): Bind_0041.
* L-Noradrenaline <=> 3,4-Dihydroxymandelaldehyde. L-Noradrenaline + H2O + Oxygen <=> 3,4-Dihydroxymandelaldehyde + Ammonia + Hydrogen peroxide (R02532, EC 1.4.3.4). Catalysed by monoamine oxidase: Bind_1664, Bind_1769, Bind_3575.
* 3,4-Dihydroxymandelaldehyde <=> L-Adrenaline. L-Adrenaline + H2O + Oxygen <=> 3,4-Dihydroxymandelaldehyde + Methylamine + Hydrogen peroxide (R02919, EC 1.4.3.4). Catalysed by monoamine oxidase: Bind_1664, Bind_1769, Bind_3575.
* L-Adrenaline <=> L-Metanephrine. S-Adenosyl-L-methionine + L-Adrenaline <=> S-Adenosyl-L-homocysteine + L-Metanephrine (R02920, EC 2.1.1.6). Catalysed by catechol O-methyltransferase: Bind_1677.
* L-Metanephrine <=> 3-Methoxy-4-hydroxyphenylglycolaldehyde. L-Metanephrine + H2O + Oxygen <=> 3-Methoxy-4-hydroxyphenylglycolaldehyde + Hydrogen peroxide + Methylamine (R04894, EC 1.4.3.4). Catalysed by monoamine oxidase: Bind_1664, Bind_1769, Bind_3575.
* 3,4-Dihydroxymandelaldehyde <=> 3,4-Dihydroxyphenylethyleneglycol. 3,4-Dihydroxyphenylethyleneglycol + NAD+ <=> 3,4-Dihydroxymandelaldehyde + NADH + H+ (R04880, EC 1.1.1.1). Catalysed by S-(hydroxymethyl)glutathione dehydrogenase / alcohol dehydrogenase: Bind_2495; alcohol dehydrogenase, propanol-preferring: Bind_0774, Bind_0909.
* 3,4-Dihydroxyphenylethyleneglycol <=> 3-Methoxy-4-hydroxyphenylethyleneglycol. S-Adenosyl-L-methionine + 3,4-Dihydroxyphenylethyleneglycol <=> S-Adenosyl-L-homocysteine + 3-Methoxy-4-hydroxyphenylethyleneglycol (R04881, EC 2.1.1.6). Catalysed by catechol O-methyltransferase: Bind_1677.
* 3,4-Dihydroxymandelate <=> 3-Methoxy-4-hydroxymandelate. S-Adenosyl-L-methionine + 3,4-Dihydroxymandelate <=> S-Adenosyl-L-homocysteine + 3-Methoxy-4-hydroxymandelate (R04887, EC 2.1.1.6). Catalysed by catechol O-methyltransferase: Bind_1677.
* L-Noradrenaline <=> L-Normetanephrine. S-Adenosyl-L-methionine + L-Noradrenaline <=> S-Adenosyl-L-homocysteine + L-Normetanephrine (R02534, EC 2.1.1.6). Catalysed by catechol O-methyltransferase: Bind_1677.
* L-Normetanephrine <=> 3-Methoxy-4-hydroxyphenylglycolaldehyde. L-Normetanephrine + H2O + Oxygen <=> 3-Methoxy-4-hydroxyphenylglycolaldehyde + Ammonia + Hydrogen peroxide (R04893, EC 1.4.3.4). Catalysed by monoamine oxidase: Bind_1664, Bind_1769, Bind_3575.
* Creatinine <=> Creatine. Creatinine + H2O <=> Creatine (R01884, EC 3.5.2.10). Catalysed by creatinine amidohydrolase: Bind_1083, Bind_2770.

The pathway described above: Metabolic pathways - Beijerinckia indica
KEGG pathway bid01100
